Cardiolipin Biosynthesis CL(22:5(4Z,7Z,10Z,13Z,16Z)/20:4(5Z,8Z,11Z,14Z)/18:0/22:5(4Z,7Z,10Z,13Z,16Z)) (SMP0336785)

Organism: Mus musculus
Category: Metabolite Pathway / Metabolic

Summary:
Cardiolipin (CL) is an important component of the inner mitochondrial membrane where it constitutes about 20% of the total lipid composition. It is essential for the optimal function of numerous enzymes that are involved in mitochondrial energy metabolism (Wikipedia). Cardiolipin biosynthesis occurs mainly in the mitochondria, but there also exists an alternative synthesis route for CDP-diacylglycerol that takes place in the endoplasmic reticulum. This second route may supplement this pathway. All membrane-localized enzymes are coloured dark green in the image. First, dihydroxyacetone phosphate (or glycerone phosphate) from glycolysis is used by the cytosolic enzyme glycerol-3-phosphate dehydrogenase [NAD(+)] to synthesize sn-glycerol 3-phosphate. Second, the mitochondrial outer membrane enzyme glycerol-3-phosphate acyltransferase esterifies an acyl-group to the sn-1 position of sn-glycerol 3-phosphate to form 1-acyl-sn-glycerol 3-phosphate (lysophosphatidic acid or LPA). Third, the enzyme 1-acyl-sn-glycerol-3-phosphate acyltransferase converts LPA into phosphatidic acid (PA or 1,2-diacyl-sn-glycerol 3-phosphate) by esterifying an acyl-group to the sn-2 position of the glycerol backbone. PA is then transferred to the inner mitochondrial membrane to continue cardiolipin synthesis. Fourth, magnesium-dependent phosphatidate cytidylyltransferase catalyzes the conversion of PA into CDP-diacylglycerol. Fifth, CDP-diacylglycerol--glycerol-3-phosphate 3-phosphatidyltransferase synthesizes phosphatidylglycerophosphate (PGP). Sixth, phosphatidylglycerophosphatase and protein-tyrosine phosphatase dephosphorylates PGP to form phosphatidylglycerol (PG). Last, cardiolipin synthase catalyzes the synthesis of cardiolipin by transferring a phosphatidyl group from a second CDP-diacylglycerol to PG. It requires a divalent metal cation cofactor.

References:
PMID 3027100, PMID 3755721, PMID 3015943, PMID 1721057, PMID 16682971, PMID 16141072